D-Glutamine and D-glutamate metabolism in Ehrlichia muris AS145
Subsystem of KBase model GCF_000508225.1, a genome-scale metabolic model of Ehrlichia muris AS145. It holds 3 reactions.
The model file names no subsystems; reactions are grouped by the subsystem or pathway that their identifiers have in BiGG, VMH, KEGG or MetaCyc, so a group may be only a fragment of its pathway.

1. glutamate racemase, EC 5.1.1.3
   L-Glutamate -> D-Glutamate  (cytosol)

2. UDP-N-acetylmuramoyl-L-alanine:D-glutamate ligase(ADP-forming), EC 6.3.2.9
   ATP + D-Glutamate + UDP-N-acetylmuramoyl-L-alanine -> ADP + Phosphate + H+ + UDP-N-acetylmuramoyl-L-alanyl-D-glutamate  (cytosol)

3. UDP-N-acetylmuramate:L-alanine ligase (ADP-forming), EC 6.3.2.8
   ATP + L-Alanine + UDP-MurNAc -> ADP + Phosphate + H+ + UDP-N-acetylmuramoyl-L-alanine  (cytosol)